1321780.0 (lanl/friendlyNets): Glycolysis / Gluconeogenesis
Organism: Mitsuokella sp. oral taxon 131
12 reactions and 19 genes.
The model file names no subsystems; reactions are grouped by the subsystem or pathway that their identifiers have in BiGG, VMH, KEGG or MetaCyc, so a group may be only a fragment of its pathway.

1. ATP:oxaloacetate carboxy-lyase (transphosphorylating;phosphoenolpyruvate-forming), EC 4.1.1.49
   Oxaloacetate + ATP => CO2 + Phosphoenolpyruvate + ADP  (cytosol)
   Genes: ERL03279.1

2. 2-phospho-D-glycerate hydro-lyase (phosphoenolpyruvate-forming), EC 4.2.1.11
   2-Phospho-D-glycerate <=> H2O + Phosphoenolpyruvate  (cytosol)
   Genes: ERL03675.1

3. D-Glyceraldehyde-3-phosphate:NAD+ oxidoreductase(phosphorylating), EC 1.2.1.12, 1.2.1.59
   NAD + Phosphate + Glyceraldehyde3-phosphate <=> 1,3-Bisphospho-D-glycerate + NADH + H+  (cytosol)
   Genes: ERL04838.1

4. ATP:3-phospho-D-glycerate 1-phosphotransferase, EC 2.7.2.3
   ATP + 3-Phosphoglycerate <=> ADP + 1,3-Bisphospho-D-glycerate  (cytosol)
   Genes: ERL04839.1

5. beta-D-Glucose 6-phosphate ketol-isomerase, EC 5.3.1.9
   beta-D-Glucose 6-phosphate <=> D-fructose-6-phosphate  (cytosol)
   Genes: ERL04824.1

6. (S)-Lactate:NAD+ oxidoreductase, EC 1.1.1.27
   NAD + L-Lactate <=> NADH + Pyruvate + H+  (cytosol)
   Genes: ERL03168.1

7. ATP:pyruvate 2-O-phosphotransferase, EC 2.7.1.40
   ATP + Pyruvate => ADP + Phosphoenolpyruvate + H+  (cytosol)
   Genes: ERL04835.1

8. pyruvate:thiamin diphosphate acetaldehydetransferase (decarboxylating), EC 1.2.4.1, 2.2.1.6, 4.1.1.1
   Pyruvate + TPP + H+ => 2-Hydroxyethyl-ThPP + CO2  (cytosol)
   Genes: (ERL05601.1 or ERL03786.1) and (ERL03785.1 or ERL05606.1 or ERL03830.1)

9. D-glyceraldehyde-3-phosphate aldose-ketose-isomerase, EC 5.3.1.1
   Glyceraldehyde3-phosphate <=> Glycerone-phosphate  (cytosol)
   Genes: ERL04840.1

10. 2-Phospho-D-glycerate 2,3-phosphomutase, EC 5.4.2.1, 5.4.2.11, 5.4.2.12
   2-Phospho-D-glycerate <=> 3-Phosphoglycerate  (cytosol)
   Genes: ERL04841.1 or ERL05412.1

11. Ethanol:NAD+ oxidoreductase, EC 1.1.1.1, 1.1.1.71
   Ethanol + NAD <=> NADH + H+ + Acetaldehyde  (cytosol)
   Genes: ERL04849.1 or ERL25398.1

12. D-glucose 1-epimerase, EC 5.1.3.3
   D-Glucose <=> beta-D-Glucose  (cytosol)
   Genes: ERL05483.1 or ERL03173.1

Genes: ERL03279.1, ERL04835.1, ERL04838.1, ERL04824.1, ERL03168.1, ERL04840.1, ERL04839.1, ERL04841.1, ERL05412.1, ERL04849.1, ERL25398.1, ERL05601.1, ERL03786.1, ERL03785.1, ERL05606.1, ERL03830.1, ERL03675.1, ERL05483.1, ERL03173.1